A KEGG organism pathway
Organism: Latimeria chalumnae (coelacanth) (Eukaryotes > Animals > Fishes > Coelacanthiformes)
Projected from a reference pathway through KEGG orthologs, so not all of it need apply to this organism.

## Reactions
Sulfate => Adenylyl sulfate. ATP + Sulfate <=> Diphosphate + Adenylyl sulfate (R00529, EC 2.7.7.4). Catalysed by 3'-phosphoadenosine 5'-phosphosulfate synthase: PAPSS2B (102349335), PAPSS1 (102366747).
Adenylyl sulfate => 3'-Phosphoadenylyl sulfate. ATP + Adenylyl sulfate <=> ADP + 3'-Phosphoadenylyl sulfate (R00509, EC 2.7.1.25). Catalysed by 3'-phosphoadenosine 5'-phosphosulfate synthase: PAPSS2B, PAPSS1.

This pathway is Sulfur cycle - Latimeria chalumnae (coelacanth).
KEGG pathway lcm01320
Class: Pathway map

Sulfur is one of the six most common chemical elements CHNOPS that constitute living organisms. This map shows a biogeochemical cycle of sulfur compounds and how different microorganisms are responsible for chemical transformations under different environments including atmospheric, hydrospheric and lithospheric environments. Details of chemical reactions and responsible enzymes are shown in map00920 for Sulfur metabolism. Here chemical transformations are represented by KEGG modules, including sulfur reduction from elemental sulfur to hydrogen sulfide by sulfur-reducing bacteria and archaea, sulfide oxidation from hydrogen sulfide to elemental sulfur by sulfur-oxidizing phototrophs, sulfur oxidataion from thiosulfate to sulfate by sulfur-oxidizing chemotrophs, dissimilatory sulfate reduction by sulfate-reducing bacteria and archaea, and assimilatory sulfate reduction by both prokaryotes and eukaryotes excluding animals.
